Shewanella_sp__S8_bc8__testmultiplegenomes_RAST_fbamodel_SEED_model (TheMEMOLab/SalmonMicrobialGenomeAtlas_SMGA): molybdenum cofactor biosynthesis
Organism: Shewanella sp. S8
6 reactions and 8 genes.
The model file names no subsystems; reactions are grouped by the subsystem or pathway that their identifiers have in BiGG, VMH, KEGG or MetaCyc, so a group may be only a fragment of its pathway.

1. adenylyltransferase and sulfurtransferase MOCS3 (rxn21729_c0), EC 2.7.7.80
   PPi + Carboxyadenylated-MPT-synthases => ATP + MPT Synthases  (cytosol_0)
   Genes: Shewanella_sp._S8_bc8__testmultiplegenomes.RAST.CDS.696

2. thiocarboxylated molybdopterin synthase cyclic pyranopterin monophosphate sulfurtransferase (rxn24830_c0), EC 2.8.1.12
   Molybdopterin + 2 MPT Synthases => H2O + 8-amino-2,12,12-trihydroxy-4,4a,5a,6,9,10,11,11a,12,12a-decahydro-[1,3,2]dioxaphosphinino[4',5':5,6]pyrano[3,2-g]pteridine 2-oxide + 2 Thiocarboxylated-MPT-synthases  (cytosol_0)
   Genes: Shewanella_sp._S8_bc8__testmultiplegenomes.RAST.CDS.534

3. rxn45996_c0, EC 4.6.1.17
   H2O + (8S)-3',8-cyclo-7,8-dihydroguanosine 5'-triphosphate <=> PPi + 8-amino-2,12,12-trihydroxy-4,4a,5a,6,9,10,11,11a,12,12a-decahydro-[1,3,2]dioxaphosphinino[4',5':5,6]pyrano[3,2-g]pteridine 2-oxide  (cytosol_0)
   Genes: Shewanella_sp._S8_bc8__testmultiplegenomes.RAST.CDS.536

4. rxn45425_c0, EC 4.1.99.22
   S-Adenosyl-L-methionine + GTP + A(H2) <=> L-Methionine + H+ + 5'-Deoxyadenosine + an oxidized electron carrier + (8S)-3',8-cyclo-7,8-dihydroguanosine 5'-triphosphate  (cytosol_0)
   Genes: Shewanella_sp._S8_bc8__testmultiplegenomes.RAST.CDS.890 or Shewanella_sp._S8_bc8__testmultiplegenomes.RAST.CDS.537

5. ATP:molybdopterin adenylyltransferase (rxn16574_c0), EC 2.7.7.75
   ATP + Molybdopterin <=> PPi + 5'-O-{[({[(5aR,8R,9aR)-2-amino-4-oxo-6-sulfanyl-7-sulfido-3,5,5a,8,9a,10-hexahydro-4H-pyrano[3,2-g]pteridin-8-yl]methoxy}phosphinato)oxy]phosphinato}adenosine  (cytosol_0)
   Genes: Shewanella_sp._S8_bc8__testmultiplegenomes.RAST.CDS.764

6. adenylyl molybdopterin molybdate molybdate transferase AMP forming (rxn16583_c0), EC 2.10.1.1
   H+ + Molybdate + 5'-O-{[({[(5aR,8R,9aR)-2-amino-4-oxo-6-sulfanyl-7-sulfido-3,5,5a,8,9a,10-hexahydro-4H-pyrano[3,2-g]pteridin-8-yl]methoxy}phosphinato)oxy]phosphinato}adenosine => H2O + AMP + Mo-molybdopterin  (cytosol_0)
   Genes: Shewanella_sp._S8_bc8__testmultiplegenomes.RAST.CDS.891 or Shewanella_sp._S8_bc8__testmultiplegenomes.RAST.CDS.695